One subsystem of Path2Models BMID000000141900, a genome-scale metabolic model of Arthrobacter arilaitensis (strain DSM 16368 / CIP 108037 / JCM 13566 / Re117): 13 reactions and 21 genes.
The model assigns no subsystems; reactions are grouped by the KEGG pathway of their KEGG reaction, so a group may be only a fragment of its pathway. Arrows are two-way because the pipeline did not curate directions.

1. D-fructose-1,6-bisphosphate D-glyceraldehyde-3-phosphate-lyase (glycerone-phosphate-forming), EC 4.1.2.13
   D-fructofuranose 1,6-bisphosphate(4-) <=> D-glyceraldehyde 3-phosphate + glycerone phosphate  (intracellular)
   Genes: fbaA [AARI_02070] or MetaCyc_GI6T_226_MONOMER

2. D-glyceraldehyde-3-phosphate aldose-ketose-isomerase, EC 5.3.1.1
   glycerone phosphate <=> D-glyceraldehyde 3-phosphate  (intracellular)
   Genes: tpiA [AARI_19010] or MetaCyc_GI6T_2064_MONOMER

3. D-Fructose 1-phosphate D-glyceraldehyde-3-phosphate-lyase, EC 4.1.2.13
   D-glyceraldehyde + glycerone phosphate <=> D-fructofuranose 1-phosphate(2-)  (intracellular)
   Genes: fbaA [AARI_02070] or MetaCyc_GI6T_226_MONOMER

4. ATP:D-fructose-1-phosphate 6-phosphotransferase, EC 2.7.1.56
   H(+) + D-fructofuranose 1,6-bisphosphate(4-) + ADP <=> ATP + D-fructofuranose 1-phosphate(2-)  (intracellular)
   Genes: AARI_RS01570 [AARI_02350] or MetaCyc_GI6T_259_MONOMER

5. ATP:D-fructose-6-phosphate 1-phosphotransferase, EC 2.7.1.11
   H(+) + D-fructofuranose 1,6-bisphosphate(4-) + ADP <=> ATP + beta-D-fructofuranose 6-phosphate(2-)  (intracellular)
   Genes: AARI_RS12850 [AARI_23750] or glpX [AARI_07650] or MetaCyc_GI6T_2574_MONOMER

6. D-Fructose-1,6-bisphosphate 1-phosphohydrolase, EC 3.1.3.11
   H2O + D-fructofuranose 1,6-bisphosphate(4-) <=> beta-D-fructofuranose 6-phosphate(2-) + phosphate  (intracellular)
   Genes: glpX [AARI_07650] or AARI_RS12850 [AARI_23750] or MetaCyc_GI6T_829_MONOMER

7. ATP:D-fructose 6-phosphotransferase, EC 2.7.1.1, 2.7.1.4
   H(+) + ADP + beta-D-fructofuranose 6-phosphate(2-) <=> beta-D-fructofuranose + ATP  (intracellular)
   Genes: AARI_RS00570 [AARI_00500] or AARI_RS12465 [AARI_22960] or AARI_RS14675 [AARI_27380]

8. alpha-D-Glucose aldose-ketose-isomerase, EC 5.3.1.5
   alpha-D-glucose <=> beta-D-fructofuranose  (intracellular)
   Genes: xylA [AARI_02210]

9. D-Mannitol:NAD+ 2-oxidoreductase, EC 1.1.1.11, 1.1.1.67
   H(+) + NADH(2-) + beta-D-fructofuranose <=> D-mannitol + NAD(+)  (intracellular)
   Genes: AARI_RS01190 [AARI_01680]

10. D-mannose-6-phosphate aldose-ketose-isomerase, EC 5.3.1.8
   beta-D-fructofuranose 6-phosphate(2-) <=> D-mannopyranose 6-phosphate(2-)  (intracellular)
   Genes: manA [AARI_07660] or MetaCyc_GI6T_830_MONOMER

11. D-mannose 6-phosphate 1,6-phosphomutase, EC 5.4.2.8
   alpha-D-mannose 1-phosphate(2-) <=> D-mannopyranose 6-phosphate(2-)  (intracellular)
   Genes: AARI_RS02960 [AARI_05090] or AARI_RS04700 [AARI_08240] or MetaCyc_GI6T_543_MONOMER

12. diphosphate:D-fructose-6-phosphate 1-phosphotransferase, EC 2.7.1.90
   H(+) + D-fructofuranose 1,6-bisphosphate(4-) + phosphate <=> diphosphate(3-) + beta-D-fructofuranose 6-phosphate(2-)  (intracellular)
   Genes: glpX [AARI_07650] or AARI_RS12850 [AARI_23750]

13. GTP:alpha-D-mannose-1-phosphate guanylyltransferase, EC 2.7.7.13
   H(+) + GTP + alpha-D-mannose 1-phosphate(2-) <=> diphosphate(3-) + GDP-alpha-D-mannose  (intracellular)
   Genes: MetaCyc_GI6T_786_MONOMER

Genes: fbaA, MetaCyc_GI6T_226_MONOMER, tpiA, MetaCyc_GI6T_2064_MONOMER, AARI_RS12850, glpX, MetaCyc_GI6T_2574_MONOMER, MetaCyc_GI6T_829_MONOMER, xylA, AARI_RS01190, AARI_RS00570, AARI_RS12465, AARI_RS14675, manA, MetaCyc_GI6T_830_MONOMER, AARI_RS02960, AARI_RS04700, MetaCyc_GI6T_543_MONOMER, AARI_RS01570, MetaCyc_GI6T_259_MONOMER, MetaCyc_GI6T_786_MONOMER

Subsystem: Fructose and mannose metabolism